Chlorophyll Biosynthesis in Prochlorococcus marinus subsp. pastoris str. CCMP1986
Subsystem of Prochlorococcus marinus subsp. pastoris str. CCMP1986 SEED model (ModelSEED/ProjectNotebooks), a genome-scale metabolic model of Prochlorococcus marinus subsp. pastoris str. CCMP1986. It holds 9 reactions and 8 genes.

1. Mg-protoporphyrin IX magnesium-lyase (rxn02733), EC 6.6.1.1
   H2O + ATP + Mg + Protoporphyrin ⇌ ADP + Phosphate + 3 H+ + Mg-protoporphyrin IX  (cytosol)
   Genes: peg.286

2. S-adenosyl-L-methionine:magnesium-protoporphyrin-IX (rxn02959), EC 2.1.1.11
   S-Adenosyl-L-methionine + Mg-protoporphyrin IX ⇌ S-Adenosyl-homocysteine + Mg-Protoporphyrin IX 13-monomethyl ester  (cytosol)
   Genes: peg.168

3. magnesium-protoporphyrin-IX 13-monomethyl ester,NADPH:oxygen (rxn04152), EC 1.14.13.81
   NADPH + O2 + H+ + Mg-Protoporphyrin IX 13-monomethyl ester ⇌ H2O + NADP + 13(1)-Hydroxy-Mg-protoporphyrin IX 13-monomethyl ester  (cytosol)
   Genes: peg.841

4. magnesium-protoporphyrin-IX 13-monomethyl ester,NADPH:oxygen (rxn04153), EC 1.14.13.81
   NADPH + O2 + H+ + 13(1)-Hydroxy-Mg-protoporphyrin IX 13-monomethyl ester ⇌ 2 H2O + NADP + 13(1)-Oxo-Mg-protoporphyrin IX 13-monomethyl ester  (cytosol)
   Genes: peg.841

5. magnesium-protoporphyrin-IX 13-monomethyl ester,NADPH:oxygen (rxn04154), EC 1.14.13.81
   NADPH + O2 + 13(1)-Oxo-Mg-protoporphyrin IX 13-monomethyl ester ⇌ 2 H2O + NADP + Divinylprotochlorophyllide  (cytosol)
   Genes: peg.841

6. chlorophyllide-a:NADP+ 7,8-oxidoreductase (rxn04162), EC 1.3.1.33
   NADP + Divinyl chlorophyllide a ⇌ NADPH + 2 H+ + Divinylprotochlorophyllide  (cytosol)
   Genes: (peg.539) or (peg.631)

7. chlorophyllide-a:phytyl-diphosphate phytyltransferase (rxn04161), EC 2.5.1.62
   Chlorophyllide + Phytyl diphosphate ⇌ PPi + Chlorophyll a  (cytosol)
   Genes: peg.425

8. Chlorophyllide-a:NADP+ 7,8-oxidoreductase (rxn02716), EC 1.3.1.33
   NADP + Chlorophyllide ⇌ NADPH + 2 H+ + Protochlorophyllide  (cytosol)
   Genes: (peg.539) or (peg.631)

9. rxn04160, EC 1.18.-.-
   ATP + Protochlorophyllide ⇌ ADP + Phosphate + Chlorophyllide  (cytosol)
   Genes: peg.540 and peg.541